# Triacylglycerol Metabolism TG(10:0/15:0/22:0) (SMP0006884, PW007742)

Organism: Saccharomyces cerevisiae
Category: Metabolite Pathway / Metabolic

## Summary
A triglyceride (TG, triacylglycerol, TAG, or triacylglyceride) is an ester derived from glycerol and three fatty acids. The biosynthesis of triacylglycerol is localized to the endoplasmic reticulum membrane and starts with glycerol 3-phosphate reacting with acyl-CoA through a glycerol-3-phosphate O-acyltransferase resulting in the release of lysophosphatidic acid (LPA). This, in turn, reacts with an acyl-CoA through a lipase complex resulting in the release of CoA and phosphatidic acid. Phosphatidic acid reacts with water through a phosphatidic acid phosphohydrolase 1 resulting in the release of a phosphate and a diacylglycerol. This reaction can be reversed through a CTP-dependent diacylglycerol kinase. The diacylglycerol reacts in the endoplasmic reticulum with an acyl-CoA through a diacylglycerol O-acyltransferase resulting in the release of coenzyme A and a triacylglycerol. Triacylglycerol metabolism begins with a reaction with water through lipase resulting in the release of a fatty acid, hydrogen ion, and a diacylglycerol. Diacylglycerol then reacts with a lipase 3 resulting in the release of a fatty acid and a monoacylglycerol. Monoacylglycerol reacts with monoglyceride lipase resulting in the release of a fatty acid in glycerol.

## Reactions
1. long-chain fatty acyl-CoA + Glycerol 3-phosphate => Coenzyme A + LPA(10:0/0:0); catalyst: Glycerol-3-phosphate O-acyltransferase (GPT2, SCT1); EC 2.3.1.15,2.3.1.42
2. LPA(10:0/0:0) + long-chain fatty acyl-CoA => Coenzyme A + PA(10:0/15:0); catalyst: oleoyl-CoA: lysophosphatidate acyltransferase (LOA1, ALE1, TGL4, SLC1, TGL5); EC 2.3.1.23,2.3.1.51
3. PA(10:0/15:0) + Water => DG(10:0/22:0/0:0) + Phosphate; catalyst: Phosphatidic acid phosphohydrolase 1 (PAH1); EC 3.1.3.4
4. Water + DG(10:0/22:0/0:0) => Palmitic acid + MG(15:0/0:0/0:0) + Hydrogen Ion; catalyst: Lipase 3 (TGL3); EC 3.1.1.3
5. Water + MG(15:0/0:0/0:0) => Glycerol + Palmitic acid + Hydrogen Ion; catalyst: Monoglyceride lipase (YJU3); EC 3.1.1.23
6. MG(15:0/0:0/0:0) + DG(10:0/22:0/0:0) => TG(10:0/15:0/22:0)
7. TG(10:0/15:0/22:0) + Water => Hydrogen Ion + Fatty Acid + DG(10:0/22:0/0:0); catalyst: triacylglycerol lipase complex (TGL3, TGL4, TGL5, TGL1, TGL2); EC 3.1.1.13
8. Cytidine triphosphate + DG(10:0/22:0/0:0) => PA(10:0/15:0) + CDP + Hydrogen Ion; catalyst: CTP-dependent diacylglycerol kinase 1 (DGK1); EC 2.7.1.174
9. long-chain fatty acyl-CoA + DG(10:0/22:0/0:0) => Coenzyme A + TG(10:0/15:0/22:0); catalyst: Diacylglycerol O-acyltransferase 1 (DGA1); EC 2.3.1.20,2.3.1.22
10. long-chain fatty acyl-CoA + Glycerol 3-phosphate => Coenzyme A + LPA(10:0/0:0); catalyst: glycerol-3-phosphate O-acyltransferase / dihydroxyacetone phosphate acyltransferase (GPT2); EC 2.3.1.15,2.3.1.42

## Proteins
Lipase 3 (TGL3, P40308); Lipase 2 (TGL2, P54857); Lipase 5 (TGL5, Q12043); Lipase 4 (TGL4, P36165); Diacylglycerol O-acyltransferase 1 (DGA1, Q08650); Sterol esterase TGL1 (TGL1, P34163); Monoglyceride lipase (YJU3, P28321); Glycerol-3-phosphate O-acyltransferase 2 (GPT2, P36148); Glycerol-3-phosphate O-acyltransferase 1 (SCT1, P32784); acyl-CoA:lyso-phospholipid acyltransferase (ALE1, Q08548); Probable 1-acyl-sn-glycerol-3-phosphate acyltransferase (SLC1, P33333); Lysophosphatidic acid:oleoyl-CoA acyltransferase 1 (LOA1, Q06508); glycerol-3-phosphate O-acyltransferase / dihydroxyacetone phosphate acyltransferase (GPT2, P36148); CTP-dependent diacylglycerol kinase 1 (DGK1, Q12382); Phosphatidic acid phosphohydrolase 1 (PAH1, P32567)

## Metabolites
CDP; Coenzyme A; Cytidine triphosphate; DG(10:0/22:0/0:0); Fatty Acid; Glycerol; Glycerol 3-phosphate; Hydrogen Ion; LPA(10:0/0:0); MG(15:0/0:0/0:0); PA(10:0/15:0); Palmitic acid; Phosphate; TG(10:0/15:0/22:0); Water; long-chain fatty acyl-CoA

## References
PMID 10515935, PMID 16916618, PMID 16267052, PMID 22345606, PMID 11544256, PMID 8196765, PMID 24374639, PMID 7608137, PMID 1332308, PMID 9169874, PMID 8972579, PMID 8203164, PMID 8408076, PMID 9169867